Nucleotide interconversion in Streptococcus pneumoniae 3063 00
Subsystem of AGORA2 Streptococcus pneumoniae 3063 00, a genome-scale metabolic model of Streptococcus pneumoniae 3063 00, version 2.01. It holds 51 reactions and 22 genes.

- AMP + ATP ⇌ 2 ADP in the cytosol. Adenylate Kinase (EC 2.7.4.3), encoded by 760876.3.239_17.peg.
- AMP + triphosphate(5-) ⇌ ADP + Diphosphate in the cytosol. adenylate kinase (Inorganic triphosphate) (EC 2.7.4.3), encoded by SPAR135_RS04325.
- AMP + GTP ⇌ ADP + GDP in the cytosol. Adentylate Kinase (GTP) (EC 2.7.4.10, 2.7.4.4), encoded by 760876.3.239_17.peg.
- ATP → 3,5-cyclic AMP(1-) + Diphosphate in the cytosol. Adenylate Cyclase (EC 4.6.1.1), encoded by SPAR135_RS08125 or SPAR135_RS08125.
- ADPribose + H2O → AMP + 2 H+ + alpha-D-Ribose 5-phosphate in the cytosol. ADPribose Diphosphatase (EC 3.6.1.13), encoded by SPAR135_RS07760.
- H2O + adenosine 3,5-bismonophosphate(4-) → AMP + phosphate in the cytosol. 3, 5-Bisphosphate Nucleotidase (EC 3.1.3.7, 3.1.3.97), no gene assigned.
- ATP + Cytidine → ADP + CMP + H+ in the cytosol. ATPcytidine 5-Phosphotransferase (EC 2.7.1.213, 2.7.1.48), encoded by SPAR135_RS08730.
- Cytidine + GTP → CMP + GDP + H+ in the cytosol. cytidine kinase (GTP) (EC 2.7.1.213, 2.7.1.48), encoded by SPAR135_RS08730.
- ATP + CMP ⇌ ADP + CDP in the cytosol. Cytidylate Kinase (CMP) (EC 2.7.4.14, 2.7.4.25), no gene assigned.
- AMP + CTP ⇌ ADP + CDP in the cytosol. adenylate kinase (CTP), encoded by 760876.3.239_17.peg.
- ATP + CDP ⇌ ADP + CTP in the cytosol. Nucleoside-Diphosphate Kinase (ATP:CDP) (EC 2.7.4.6), encoded by SPAR135_RS12095.
- CTP + Reduced thioredoxin → dCTP + H2O + Oxidized thioredoxin in the cytosol. ribonucleoside-triphosphate reductase (CTP) (EC 1.17.4.2), encoded by SPAR135_RS04190.
- AMP + dCTP ⇌ ADP + dCDP in the cytosol. adenylate kinase (dCTP), encoded by 760876.3.239_17.peg.
- ATP + dCDP ⇌ ADP + dCTP in the cytosol. Nucleoside-Diphosphate Kinase (ATP:dCDP) (EC 2.7.4.6), encoded by SPAR135_RS12095.
- CDP + Reduced thioredoxin → dCDP + H2O + Oxidized thioredoxin in the cytosol. Ribonucleoside-Diphosphate Reductase (CDP) (EC 1.17.4.1), encoded by SPAR135_RS03945 and SPAR135_RS08605 and SPAR135_RS08600.
- ATP + dGMP ⇌ ADP + dGDP in the cytosol. Deoxyguanylate Kinase (dGMP:ATP) (EC 2.7.4.12, 2.7.4.13, 2.7.4.8), encoded by SPAR135_RS10985.
- AMP + dGTP ⇌ ADP + dGDP in the cytosol. adenylate kinase (dGTP), encoded by 760876.3.239_17.peg.
- ATP + dGDP ⇌ ADP + dGTP in the cytosol. Nucleoside-Diphosphate Kinase (ATP:dGDP) (EC 2.7.4.6), encoded by SPAR135_RS12095.
- ATP + Deoxyuridine → ADP + dUMP + H+ in the cytosol. Deoxyuridine Kinase (ATP:Deoxyuridine) (EC 2.7.1.145, 2.7.1.21), encoded by SPAR135_RS08465.
- dUMP + 5,10-Methylenetetrahydrofolate → 7,8-Dihydrofolate + dTMP in the cytosol. Thymidylate Synthase (EC 2.1.1.45), encoded by 760876.3.659_20.peg.
- ATP + dTMP → ADP + dTDP in the cytosol. DTMP Kinase (EC 2.7.4.12, 2.7.4.13, 2.7.4.9), encoded by SPAR135_RS07510.
- AMP + dTTP ⇌ ADP + dTDP in the cytosol. adenylate kinase (dTTP), encoded by 760876.3.239_17.peg.
- ATP + dTDP ⇌ ADP + dTTP in the cytosol. Nucleoside-Diphosphate Kinase (ATP:dTDP) (EC 2.7.4.6), encoded by SPAR135_RS12095.
- Deoxyuridine + phosphate ⇌ 2-Deoxy-D-ribose 1-phosphate + uracil in the cytosol. Deoxyuridine Phosphorylase (EC 2.4.2.1, 2.4.2.2, 2.4.2.3, 2.4.2.4), encoded by SPAR135_RS07020 or SPAR135_RS07000.
- ATP + GDP ⇌ ADP + GTP in the cytosol. Nucleoside-Diphosphate Kinase (ATP:GDP) (EC 2.7.4.6), encoded by SPAR135_RS12095.
- ATP + UDP ⇌ ADP + UTP in the cytosol. Nucleoside-Diphosphate Kinase (ATP:UDP) (EC 2.7.4.6), encoded by 760876.3.1859_16.peg.
- ATP + Ammonium + UTP → ADP + CTP + 2 H+ + phosphate in the cytosol. CTP Synthase (NH3) (EC 6.3.4.2), encoded by SPAR135_RS05510.
- Cytidine + UTP → CMP + H+ + UDP in the cytosol. UTPcytidine 5-phosphotransferase (EC 2.7.1.48), encoded by SPAR135_RS08730.
- Reduced thioredoxin + UTP → dUTP + H2O + Oxidized thioredoxin in the cytosol. ribonucleoside-triphosphate reductase (UTP) (EC 1.17.4.2), encoded by SPAR135_RS04190.
- AMP + dUTP ⇌ ADP + dUDP in the cytosol. adenylate kinase (dUTP), encoded by 760876.3.239_17.peg.
- ATP + dUDP ⇌ ADP + dUTP in the cytosol. Nucleoside-Diphosphate Kinase (ATP:dUDP) (EC 2.7.4.6), encoded by SPAR135_RS12095.
- AMP + UTP ⇌ ADP + UDP in the cytosol. Uridine triphosphate:AMP phosphotransferase (EC 2.7.4.10), encoded by 760876.3.239_17.peg.
- ATP + IDP(3-) ⇌ ADP + ITP(3-) in the cytosol. Nucleoside-Diphosphate Kinase (ATP:IDP) (EC 2.7.4.6), encoded by SPAR135_RS12095.
- Adenosine + phosphate ⇌ Adenine + alpha-D-Ribose 1-phosphate in the cytosol. Purine-Nucleoside Phosphorylase (Adenosine) (EC 2.4.2.1), encoded by SPAR135_RS07020 or SPAR135_RS07000.
- phosphate + xanthosine ⇌ alpha-D-Ribose 1-phosphate + Xanthine in the cytosol. Purine-Nucleoside Phosphorylase (Xanthosine) (EC 2.4.2.-, 2.4.2.1), encoded by SPAR135_RS07020 or SPAR135_RS07000.
- ADP + Reduced thioredoxin → dADP + H2O + Oxidized thioredoxin in the cytosol. Ribonucleoside-Diphosphate Reductase (ADP) (EC 1.17.4.1), encoded by SPAR135_RS03945 and SPAR135_RS08600 and SPAR135_RS08605.
- AMP + dATP ⇌ ADP + dADP in the cytosol. adenylate kinase (dATP), encoded by 760876.3.239_17.peg.
- dATP + GMP ⇌ dADP + GDP in the cytosol. guanylate kinase (GMPdATP) (EC 2.7.4.8), encoded by SPAR135_RS10985.
- ATP + dADP ⇌ ADP + dATP in the cytosol. Nucleoside-Diphosphate Kinase (ATP:dADP) (EC 2.7.4.6), encoded by SPAR135_RS12095.
- ATP + dAMP(2-) ⇌ ADP + dADP in the cytosol. ATP:AMP Phosphotransferase Ec:2.7.4.11, encoded by SPAR135_RS04325.
- GDP + Reduced thioredoxin → dGDP + H2O + Oxidized thioredoxin in the cytosol. Ribonucleoside-Diphosphate Reductase (GDP) (EC 1.17.4.1), encoded by SPAR135_RS03945 and SPAR135_RS08605 and SPAR135_RS08600.
- Reduced thioredoxin + UDP → dUDP + H2O + Oxidized thioredoxin in the cytosol. Ribonucleoside-Diphosphate Reductase (UDP) (EC 1.17.4.1), encoded by SPAR135_RS03945 and SPAR135_RS08605 and SPAR135_RS08600.
- ATP + Reduced thioredoxin → dATP + H2O + Oxidized thioredoxin in the cytosol. ribonucleoside-triphosphate reductase (ATP) (EC 1.17.4.2), encoded by SPAR135_RS04190.
- GTP + Reduced thioredoxin → dGTP + H2O + Oxidized thioredoxin in the cytosol. ribonucleoside-triphosphate reductase (GTP) (EC 1.17.4.2), encoded by SPAR135_RS04190.
- ATP + Thymidine → ADP + dTMP + H+ in the cytosol. Thymidine Kinase (ATP:Thymidine) (EC 2.7.1.145, 2.7.1.21), encoded by SPAR135_RS08465.
- ATP + UMP ⇌ ADP + UDP in the cytosol. UMP Kinase (EC 2.7.4.14, 2.7.4.22, 2.7.4.4), no gene assigned.
- L-aspartate + GTP + IMP → N6-(1,2-Dicarboxyethyl)-AMP + GDP + 2 H+ + phosphate in the cytosol. Adenylosuccinate Synthase (EC 6.3.4.4), encoded by 760876.3.6.peg.
- ATP + GMP ⇌ ADP + GDP in the cytosol. Guanylate Kinase (GMP:ATP) (EC 2.7.4.8), encoded by SPAR135_RS10985.
- GMP + 2 H+ + NADPH → IMP + NADP+ + Ammonium in the cytosol. GMP Reductase (EC 1.7.1.7), encoded by 760876.3.1206.peg.
- H2O + IMP + NAD+ → H+ + NADH + Xanthosine 5-phosphate in the cytosol. IMP Dehydrogenase (EC 1.1.1.205), encoded by 760876.3.1351_19.peg.
- ATP + L-glutamine + H2O + Xanthosine 5-phosphate → AMP + L-glutamate + GMP + 2 H+ + Diphosphate in the cytosol. GMP Synthase (EC 6.3.5.2), encoded by 760876.3.2140_17.peg.

Genes: 760876.3.239_17.peg, SPAR135_RS04325, SPAR135_RS08125, SPAR135_RS07760, 760876.3.6.peg, SPAR135_RS05510, SPAR135_RS08730, SPAR135_RS10985, SPAR135_RS07510, SPAR135_RS08465, SPAR135_RS07020, SPAR135_RS07000, 760876.3.1206.peg, 760876.3.2140_17.peg, 760876.3.1351_19.peg, SPAR135_RS12095, 760876.3.1859_16.peg, SPAR135_RS03945, SPAR135_RS08600, SPAR135_RS08605, SPAR135_RS04190, 760876.3.659_20.peg